One subsystem of AGORA2 Bacteroides sp 20 3, a genome-scale metabolic model of Bacteroides sp 20 3, version 2.01: 14 reactions and 12 genes.

- ATP + 5-Phospho-alpha-D-ribose 1-diphosphate → Diphosphate + 1-(5-Phosphoribosyl)-ATP in the cytosol. ATP phosphoribosyltransferase (EC 2.4.2.17), encoded by 469591.4.2856_1.peg. MetaNetX MNXR68424.
- H2O + 1-(5-Phosphoribosyl)-ATP → H+ + Diphosphate + 1-(5-Phosphoribosyl)-AMP in the cytosol. phosphoribosyl-ATP pyrophosphatase (EC 3.6.1.31), encoded by 469591.4.3890_5_4.peg. MetaNetX MNXR4426.
- H2O + 1-(5-Phosphoribosyl)-AMP → 1-(5-Phosphoribosyl)-5-[(5-phosphoribosylamino)methylideneamino]imidazole-4-carboxamide in the cytosol. phosphoribosyl-AMP cyclohydrolase (EC 3.5.4.19), encoded by 469591.4.3890_5_4.peg. MetaNetX MNXR4424.
- 1-(5-Phosphoribosyl)-5-[(5-phosphoribosylamino)methylideneamino]imidazole-4-carboxamide ⇌ 5-[(5-phospho-1-deoxyribulos-1-ylamino)methylideneamino]-1-(5-phosphoribosyl)imidazole-4-carboxamide in the cytosol. 1-(5-phosphoribosyl)-5-[(5-phosphoribosylamino)methylideneamino)imidazole-4-carboxamide isomerase (EC 5.3.1.16), encoded by 469591.4.3888_6.peg. MetaNetX MNXR4439.
- L-glutamine + 5-[(5-phospho-1-deoxyribulos-1-ylamino)methylideneamino]-1-(5-phosphoribosyl)imidazole-4-carboxamide → 5-Amino-1-(5-Phospho-D-ribosyl)imidazole-4-carboxamide + D-erythro-1-(Imidazol-4-yl)glycerol 3-phosphate + L-glutamate + H+ in the cytosol. Imidazole-glycerol-3-phosphate synthase (EC 2.4.2.-), encoded by 469591.4.3887_7.peg. MetaNetX MNXR31741.
- D-erythro-1-(Imidazol-4-yl)glycerol 3-phosphate → H2O + 3-(Imidazol-4-yl)-2-oxopropyl phosphate in the cytosol. imidazoleglycerol-phosphate dehydratase (EC 4.2.1.19), encoded by 469591.4.2853_11_8.peg. MetaNetX MNXR3090.
- 2-Oxoglutarate + L-Histidinol phosphate ⇌ L-glutamate + 3-(Imidazol-4-yl)-2-oxopropyl phosphate in the cytosol. Histidinol-phosphate aminotransferase (EC 2.6.1.9), encoded by 469591.4.2854_9.peg. MetaNetX MNXR31722.
- H2O + L-Histidinol phosphate → L-Histidinol + phosphate in the cytosol. histidinol-phosphatase (EC 3.1.3.15), encoded by 469591.4.2532_11.peg or 469591.4.2853_11_8.peg. MetaNetX MNXR2969.
- H2O + L-Histidinol + 2 NAD+ → 3 H+ + L-histidine + 2 NADH in the cytosol. histidinol dehydrogenase (EC 1.1.1.23), encoded by 469591.4.2855_15.peg. MetaNetX MNXR2968.
- L-histidine → Ammonium + Urocanate in the cytosol. Histidase (EC 4.3.1.3), encoded by 469591.4.peg.710. MetaNetX MNXR83116.
- H2O + Urocanate → 4-Imidazolone-5-propanoate in the cytosol. Urocanase (EC 4.2.1.49), encoded by 469591.4.peg.706. KEGG R02914; MetaNetX MNXR105150.
- 4-Imidazolone-5-propanoate + H2O → N-Formimidoyl-L-glutamate + H+ in the cytosol. Imidazolonepropionase (EC 3.5.2.7), encoded by 469591.4.peg.708. Rhea 23663; KEGG R02288; MetaNetX MNXR100896.
- L-Histidinol + NAD+ ⇌ H+ + L-Histidinal + NADH in the cytosol. L-histidinol:NAD+ oxidoreductase, encoded by 469591.4.peg.2855. MetaNetX MNXR58251.
- H2O + L-Histidinal + NAD+ → 2 H+ + L-histidine + NADH in the cytosol. L-histidinal:NAD+ oxidoreductase, encoded by 469591.4.peg.2855. MetaNetX MNXR59227.

Genes: 469591.4.2856_1.peg, 469591.4.peg.710, 469591.4.2855_15.peg, 469591.4.peg.2855, 469591.4.2532_11.peg, 469591.4.2853_11_8.peg, 469591.4.2854_9.peg, 469591.4.3887_7.peg, 469591.4.peg.708, 469591.4.3890_5_4.peg, 469591.4.3888_6.peg, 469591.4.peg.706

Subsystem: Histidine metabolism